AGORA2 Salmonella enterica subsp enterica serovar 4512i str CVM23701: Ubiquinone and other terpenoid-quinone biosynthesis
Organism: Salmonella enterica subsp enterica serovar 4512i str CVM23701
22 reactions and 22 genes.

1. oxidoreductase (2OMMBOX), EC 1.14.13.-
   2-Octaprenyl-3-methyl-6-methoxy-1,4-benzoquinone + NADPH + O2 → H2O + NADP+ + 2-Octaprenyl-3-methyl-5-hydroxy-6-methoxy-1,4-benzoquinone  (cytosol)
   Genes: SE451236_RS09450 or WP_000184633.1

2. 3-demethylubiquinone-9 3-o-methyltransferase (DMQMT2), EC 2.1.1.64
   S-Adenosyl-L-methionine + 2-Octaprenyl-3-methyl-5-hydroxy-6-methoxy-1,4-benzoquinone ⇌ S-Adenosyl-L-homocysteine + Ubiquinone-8  (cytosol)
   Genes: SE451236_RS17745

3. Chorismate pyruvate lyase (CHRPL), EC 4.1.3.40
   chorismate → 4-hydroxybenzoate + Pyruvate  (cytosol)
   Genes: SE451236_RS04190 or WP_000019219.1

4. Hydroxybenzoate octaprenyltransferase (HBZOPT), EC 2.5.1.39
   4-hydroxybenzoate + all-trans-Octaprenyl diphosphate → 3-Octaprenyl-4-hydroxybenzoate + Diphosphate  (cytosol)
   Genes: SE451236_RS04195

5. Octaprenyl-hydroxybenzoate decarboxylase (OPHBDC), EC 4.1.1.-
   3-Octaprenyl-4-hydroxybenzoate + H+ → 2-Octaprenylphenol + CO2  (cytosol)
   Genes: SE451236_RS01005 or SE451236_RS20870 or SE451236_RS18150

6. R04987 (NOPHMO), EC 1.14.13.-
   2-Octaprenylphenol + H+ + NADPH + O2 → 2-Octaprenyl-6-hydroxyphenol + H2O + NADP+  (cytosol)
   Genes: SE451236_RS01035

7. 2-octaprenyl-6-hydroxyphenol methylase (OHPHM), EC 2.1.1.222, 2.1.1.64
   2-Octaprenyl-6-hydroxyphenol + S-Adenosyl-L-methionine → 2-Octaprenyl-6-methoxyphenol + S-Adenosyl-L-homocysteine + H+  (cytosol)
   Genes: SE451236_RS17745

8. 2-octaprenyl-6-methoxyphenol hydroxylase (2OMPHH), EC 1.14.13.-
   2-Octaprenyl-6-methoxyphenol + O2 → 2-Octaprenyl-6-methoxy-1,4-benzoquinone + H2O  (cytosol)
   Genes: SE451236_RS21565

9. 2-octaprenyl-6-methoxyphenol hydroxylase (anaerobic) (OMPHHX3), EC 1.14.13.-
   2-Octaprenyl-6-methoxyphenol + 2 ATP + 3 H2O + NAD+ → 2-Octaprenyl-6-methoxy-1,4-benzoquinol + 2 ADP + 3 H+ + NADH + 2 phosphate  (cytosol)

10. 2-Octaprenyl-6-methoxy-benzoquinol methylase (OMBZLM), EC 2.1.1.201
   2-Octaprenyl-6-methoxy-1,4-benzoquinol + S-Adenosyl-L-methionine → 2-Octaprenyl-3-methyl-6-methoxy- 1,4-benzoquinol + S-Adenosyl-L-homocysteine + H+  (cytosol)

11. 2-Octaprenyl-3-methyl-6-methoxy-1,4-benzoquinol hydroxylase (anaerobic) (OMMBLHX3), EC 1.14.13.-
   2-Octaprenyl-3-methyl-6-methoxy- 1,4-benzoquinol + 2 ATP + 3 H2O + NAD+ → 2-Octaprenyl-3-methyl-5-hydroxy-6-methoxy-1,4-benzoquinol + 2 ADP + 3 H+ + NADH + 2 phosphate  (cytosol)

12. 3-Dimethylubiquinonol 3-methyltransferase (DMQMT), EC 2.1.1.64
   2-Octaprenyl-3-methyl-5-hydroxy-6-methoxy-1,4-benzoquinol + S-Adenosyl-L-methionine → S-Adenosyl-L-homocysteine + H+ + Ubiquinol-8  (cytosol)

13. 2-Octaprenylphenol hydroxylase (anaerobic) (OPHHX3)
   2-Octaprenylphenol + 2 ATP + 3 H2O + NAD+ → 2-Octaprenyl-6-hydroxyphenol + 2 ADP + 3 H+ + NADH + 2 phosphate  (cytosol)

14. isochorismate synthase (ICHORS), EC 5.4.99.6
   chorismate ⇌ Isochorismate  (cytosol)
   Genes: SE451236_RS17915 or SE451236_RS09065 or (SE451236_RS17915 or WP_000367601.1) or (SE451236_RS17915 or WP_000367601.1)

15. 2-succinyl-5-enolpyruvyl-6-hydroxy-3-cyclohexene-1-carboxylic-acid synthase (SEPHCHS), EC 2.2.1.9
   2-Oxoglutarate + H+ + Isochorismate → 2-Succinyl-5-enolpyruvyl-6-hydroxy-3-cyclohexene-1-carboxylate + CO2  (cytosol)
   Genes: SE451236_RS17910

16. 2-succinyl-6-hydroxy-2,4-cyclohexadiene-1-carboxylate synthase (SHCHCS3), EC 4.2.99.20
   2-Succinyl-5-enolpyruvyl-6-hydroxy-3-cyclohexene-1-carboxylate → 2-Succinyl-6-hydroxy-2,4-cyclohexadiene-1-carboxylate + Pyruvate  (cytosol)
   Genes: SE451236_RS17905 or WP_000979146.1

17. O-succinylbenzoate-CoA synthase (SUCBZS), EC 4.2.1.-
   2-Succinyl-6-hydroxy-2,4-cyclohexadiene-1-carboxylate → H2O + o-Succinylbenzoate  (cytosol)
   Genes: WP_001255561.1 or SE451236_RS17895

18. o-succinylbenzoate-CoA ligase (SUCBZL), EC 6.2.1.26
   ATP + CoA + o-Succinylbenzoate → AMP + Diphosphate + O-Succinylbenzoyl-CoA  (cytosol)
   Genes: SE451236_RS17890

19. 1,4-dihydroxy-2-naphthoyl-CoA synthase (DHNAS)
   H+ + O-Succinylbenzoyl-CoA → 1,4-Dihydroxy-2-naphthoyl-CoA + H2O  (cytosol)
   Genes: SE451236_RS17900 or SE451236_RS21890

20. naphthoate synthase (NPHS), EC 4.1.3.36
   O-Succinylbenzoyl-CoA → CoA + 1,4-Dihydroxy-2-naphthoate  (cytosol)
   Genes: SE451236_RS17900 or SE451236_RS21890

21. 1,4-dihydroxy-2-naphthoate octaprenyltransferase (DHNAOT4), EC 2.5.1.74
   1,4-Dihydroxy-2-naphthoate + H+ + all-trans-Octaprenyl diphosphate → 2-Demethylmenaquinol 8 + CO2 + Diphosphate  (cytosol)

22. S-adenosylmethione:2-demthylmenaquinole methyltransferase (menaquinone 8) (AMMQLT8), EC 2.1.1.163
   2-Demethylmenaquinol 8 + S-Adenosyl-L-methionine → S-Adenosyl-L-homocysteine + H+ + Menaquinol 8  (cytosol)